Glycolysis in an organism or community that the file does not name
Subsystem of The Consensus Genome-Scale Metabolic Model of Yeast (SysBioChalmers/MESBcourse), a genome-scale metabolic model of an organism or community that the file does not name. It holds 71 reactions and 60 genes.

reaction | equation | compartment | EC | gene rule | PMID
3-methyl-2-oxobutanoate decarboxylase | 3-methyl-2-oxobutanoate + H+ => CO2 + isobutyraldehyde | cytoplasm | 4.1.1.-, 4.1.1.1, 4.1.1.43, 4.1.1.74 | COBRAProtein344 [PDC6] or COBRAProtein590 [PDC1] or COBRAProtein601 [PDC5] | 12902239
aldehyde dehydrogenase (isobutyl alcohol, NAD) | H+ + isobutyraldehyde + NADH => isobutanol + NAD | cytoplasm | 1.1.1.-, 1.1.1.1, 1.1.1.284 | COBRAProtein66 [ADH5] or COBRAProtein144 [SFA1] or COBRAProtein776 [ADH1] | 12702265
aldehyde dehydrogenase (isobutyl alcohol, NADP) | H+ + isobutyraldehyde + NADPH => isobutanol + NADP(+) | cytoplasm | 1.1.1.2 | COBRAProtein123 [ADH7] or COBRAProtein714 [ADH6] | 11742541, 12423374
aldehyde dehydrogenase (acetaldehyde, NADP) | acetaldehyde + H2O + NADP(+) => acetate + 2 H+ + NADPH | cytoplasm | 1.2.1.4 | COBRAProtein849 [ALD6] | 15256563
acetyl-CoA synthetase | acetate + ATP + CoA => acetyl-CoA + AMP + diphosphate | cytoplasm | 6.2.1.1 | COBRAProtein13 [ACS1] or COBRAProtein605 [ACS2] | 8910545
aldehyde dehydrogenase (indole-3-acetaldehyde, NADP) | H2O + indol-3-ylacetaldehyde + NADP(+) => 2 H+ + indole-3-acetate + NADPH | cytoplasm | 1.2.1.4 | COBRAProtein849 [ALD6] | -
3-methyl-2-oxopentanoate decarboxylase | (S)-3-methyl-2-oxopentanoate + H+ => 2-methylbutanal + CO2 | cytoplasm | 4.1.1.-, 4.1.1.1, 4.1.1.43, 4.1.1.74 | COBRAProtein134 [THI3] or COBRAProtein344 [PDC6] or COBRAProtein590 [PDC1] or COBRAProtein601 [PDC5] | 12902239
aldehyde dehydrogenase (2-methylbutanol, NAD) | 2-methylbutanal + H+ + NADH => 2-methylbutanol + NAD | cytoplasm | 1.1.1.-, 1.1.1.1, 1.1.1.284 | COBRAProtein66 [ADH5] or COBRAProtein144 [SFA1] or COBRAProtein776 [ADH1] | 12702265
aldehyde dehydrogenase (2-methylbutanol, NADP) | 2-methylbutanal + H+ + NADPH => 2-methylbutanol + NADP(+) | cytoplasm | 1.1.1.-, 1.1.1.2 | COBRAProtein123 [ADH7] or COBRAProtein210 [YPR1] or COBRAProtein714 [ADH6] | 12210903, 12423374
4-methyl-2-oxopentanoate decarboxylase | 4-methyl-2-oxopentanoate + H+ => 3-methylbutanal + CO2 | cytoplasm | 4.1.1.- | COBRAProtein134 [THI3] | 12902239
aldehyde dehydrogenase (isoamyl alcohol, NAD) | 3-methylbutanal + H+ + NADH => isoamylol + NAD | cytoplasm | 1.1.1.-, 1.1.1.1, 1.1.1.284 | COBRAProtein66 [ADH5] or COBRAProtein144 [SFA1] or COBRAProtein776 [ADH1] | 12702265
aldehyde dehydrogenase (isoamyl alcohol, NADP) | 3-methylbutanal + H+ + NADPH => isoamylol + NADP(+) | cytoplasm | 1.1.1.2 | COBRAProtein123 [ADH7] or COBRAProtein714 [ADH6] | 11742541, 12423374
acetyl-CoA synthetase nuclear | acetate + ATP + CoA => acetyl-CoA + AMP + diphosphate | nucleus | 6.2.1.1 | COBRAProtein605 [ACS2] | 16857587
mitochondrial alcohol dehydrogenase | acetaldehyde + H+ + NADH => ethanol + NAD | mitochondrion | 1.1.1.1 | COBRAProtein334 [ADH4] or COBRAProtein678 [ADH3] | 12499363
aldehyde dehydrogenase (2-methylbutanol, NAD) | 2-methylbutanal + H+ + NADH => 2-methylbutanol + NAD | mitochondrion | 1.1.1.1 | COBRAProtein334 [ADH4] or COBRAProtein678 [ADH3] | 12499363
aldehyde dehydrogenase (2-phenylethanol, NAD) | H+ + NADH + phenylacetaldehyde => 2-phenylethanol + NAD | cytoplasm | 1.1.1.-, 1.1.1.1, 1.1.1.284 | COBRAProtein66 [ADH5] or COBRAProtein144 [SFA1] or COBRAProtein776 [ADH1] | 12702265
aldehyde dehydrogenase (2-phenylethanol, NAD) | H+ + NADH + phenylacetaldehyde => 2-phenylethanol + NAD | mitochondrion | 1.1.1.1 | COBRAProtein334 [ADH4] or COBRAProtein678 [ADH3] | 12499363
aldehyde dehydrogenase (2-phenylethanol, NADP) | H+ + NADPH + phenylacetaldehyde => 2-phenylethanol + NADP(+) | cytoplasm | 1.1.1.2 | COBRAProtein123 [ADH7] or COBRAProtein714 [ADH6] | 11742541, 12423374
aldehyde dehydrogenase (3-aminopropanal, NAD) | 3-aminopropanal + H2O + NAD => beta-alanine + 2 H+ + NADH | cytoplasm | 1.2.1.3 | COBRAProtein937 [HFD1] or COBRAProtein687 [ALD3] or COBRAProtein688 [ALD2] | 12586697
aldehyde dehydrogenase (acetylaldehyde, NAD) | acetaldehyde + H2O + NAD => acetate + 2 H+ + NADH | mitochondrion | 1.2.1.5 | COBRAProtein837 [ALD4] | 15256563
acetyl-CoA synthetase | acetate + ATP + CoA => acetyl-CoA + AMP + diphosphate | mitochondrion | 6.2.1.1 | COBRAProtein13 [ACS1] | -
aldehyde dehydrogenase (acetylaldehyde, NADP) | acetaldehyde + H2O + NADP(+) => acetate + 2 H+ + NADPH | mitochondrion | 1.2.1.5 | COBRAProtein274 [ALD5] or COBRAProtein837 [ALD4] | 15256563
aldehyde dehydrogenase (indole-3-acetaldehyde, NAD) | H2O + indol-3-ylacetaldehyde + NAD => 2 H+ + indole-3-acetate + NADH | mitochondrion | 1.2.1.5 | COBRAProtein837 [ALD4] | -
aldehyde dehydrogenase (indole-3-acetaldehyde, NADP) | H2O + indol-3-ylacetaldehyde + NADP(+) => 2 H+ + indole-3-acetate + NADPH | mitochondrion | 1.2.1.5 | COBRAProtein274 [ALD5] or COBRAProtein837 [ALD4] | 9675847
aldehyde dehydrogenase (isoamyl alcohol, NAD) | 3-methylbutanal + H+ + NADH => isoamylol + NAD | mitochondrion | 1.1.1.1 | COBRAProtein334 [ADH4] or COBRAProtein678 [ADH3] | 12499363
aldehyde dehydrogenase (isobutyl alcohol, NAD) | H+ + isobutyraldehyde + NADH => isobutanol + NAD | mitochondrion | 1.1.1.1 | COBRAProtein334 [ADH4] or COBRAProtein678 [ADH3] | 12499363
aldehyde dehydrogenase (phenylacetaldehyde, NAD) | H2O + NAD + phenylacetaldehyde => 2 H+ + NADH + phenylacetic acid | cytoplasm | 1.2.1.3 | COBRAProtein687 [ALD3] or COBRAProtein688 [ALD2] | 8801420
aldehyde dehydrogenase (tryptophol, NAD) | H+ + indol-3-ylacetaldehyde + NADH => NAD + tryptophol | mitochondrion | 1.1.1.1 | COBRAProtein334 [ADH4] or COBRAProtein678 [ADH3] | 12499363
Aminobutyraldehyde dehydrogenase | 4-aminobutanal + H2O + NAD => gamma-aminobutyrate + 2 H+ + NADH | mitochondrion | 1.2.1.5 | COBRAProtein837 [ALD4] | -
D-fructose 1-phosphate D-glyceraldehyde-3-phosphate-lyase | D-fructose 1-phosphate <=> D-glyceraldehyde + dihydroxyacetone phosphate | cytoplasm | 4.1.2.13 | COBRAProtein529 [FBA1] | -
fructose-bisphosphate aldolase | D-fructose 1,6-bisphosphate <=> dihydroxyacetone phosphate + glyceraldehyde 3-phosphate | cytoplasm | 4.1.2.13 | COBRAProtein529 [FBA1] | 8435847
sedoheptulose 1,7-bisphosphate D-glyceraldehyde-3-phosphate-lyase | sedoheptulose 1,7-bisphosphate <=> D-erythrose 4-phosphate + dihydroxyacetone phosphate | cytoplasm | 4.1.2.13 | COBRAProtein529 [FBA1] | -
triose-phosphate isomerase | dihydroxyacetone phosphate <=> glyceraldehyde 3-phosphate | cytoplasm | 5.3.1.1 | COBRAProtein167 [TPI1] | 6759603
glyceraldehyde-3-phosphate dehydrogenase | glyceraldehyde 3-phosphate + NAD + phosphate <=> 1,3-bisphospho-D-glycerate + H+ + NADH | cytoplasm | 1.2.1.12 | COBRAProtein363 [TDH3] or COBRAProtein463 [TDH1] or COBRAProtein490 [TDH2] | 3905788
diphosphoglyceromutase | 1,3-bisphospho-D-glycerate <=> 2,3-bisphospho-D-glyceric acid + H+ | cytoplasm | 5.4.2.11 | COBRAProtein544 [GPM1] | 6313356
phosphoglycerate kinase | 1,3-bisphospho-D-glycerate + ADP <=> 3-phosphonato-D-glycerate(3-) + ATP | cytoplasm | 2.7.2.3 | COBRAProtein111 [PGK1] | 6347186
phosphoglycerate mutase | 3-phosphonato-D-glycerate(3-) <=> 2-phospho-D-glyceric acid | cytoplasm | 5.4.2.11 | COBRAProtein971 [YOR283W] or COBRAProtein544 [GPM1] | 3033435
enolase | 2-phospho-D-glyceric acid <=> H2O + phosphoenolpyruvate | cytoplasm | 4.2.1.11 | COBRAProtein943 [ERR2] or COBRAProtein375 [ENO1] or COBRAProtein424 [ENO2] or COBRAProtein941 [ERR3] or COBRAProtein942 [ERR1] | 7520111
pyruvate kinase | ADP + H+ + phosphoenolpyruvate => ATP + pyruvate | cytoplasm | 2.7.1.40 | COBRAProtein11 [CDC19] or COBRAProtein834 [PYK2] | 6185493
pyruvate decarboxylase | H+ + pyruvate => acetaldehyde + CO2 | cytoplasm | 4.1.1.-, 4.1.1.1, 4.1.1.43, 4.1.1.74 | COBRAProtein344 [PDC6] or COBRAProtein590 [PDC1] or COBRAProtein601 [PDC5] | -
acetaldehyde condensation | 2 acetaldehyde => (R)-acetoin | cytoplasm | 4.1.1.-, 4.1.1.1, 4.1.1.43, 4.1.1.74 | COBRAProtein344 [PDC6] or COBRAProtein590 [PDC1] or COBRAProtein601 [PDC5] | 12902239
pyruvate decarboxylase (acetoin-forming) | acetaldehyde + H+ + pyruvate => (R)-acetoin + CO2 | cytoplasm | 4.1.1.-, 4.1.1.1, 4.1.1.43, 4.1.1.74 | COBRAProtein344 [PDC6] or COBRAProtein590 [PDC1] or COBRAProtein601 [PDC5] | 12902239
alcohol dehydrogenase, (acetaldehyde to ethanol) | acetaldehyde + H+ + NADH => ethanol + NAD | cytoplasm | 1.1.1.1 | COBRAProtein66 [ADH5] or COBRAProtein776 [ADH1] | 12499363
alcohol dehydrogenase (ethanol to acetaldehyde) | ethanol + NAD => acetaldehyde + H+ + NADH | cytoplasm | 1.1.1.1 | COBRAProtein712 [ADH2] | 12702265
acetaldehyde dehydrogenase | acetaldehyde + H2O + NAD => acetate + H+ + NADH | cytoplasm | 1.2.1.3 | COBRAProtein937 [HFD1] or COBRAProtein688 [ALD2] or COBRAProtein274 [ALD5] or COBRAProtein837 [ALD4] | -
formaldehyde dehydrogenase | formaldehyde + glutathione + NAD => H+ + NADH + S-formylglutathione | cytoplasm | 1.1.1.-, 1.1.1.1, 1.1.1.284 | COBRAProtein144 [SFA1] | -
glycine cleavage system | L-glycine + NAD + THF => 5,10-methylenetetrahydrofolate + ammonium + CO2 + NADH | mitochondrion | 1.4.4.2, 1.8.1.4, 2.1.2.10 | COBRAProtein12 [GCV3] and COBRAProtein160 [GCV1] and COBRAProtein290 [LPD1] and COBRAProtein689 [GCV2] | -
hexokinase (D-fructose:ATP) | ATP + D-fructose => ADP + D-fructose 6-phosphate + H+ | cytoplasm | 2.7.1.1 | COBRAProtein935 [YLR446W] or COBRAProtein302 [HXK1] or COBRAProtein333 [HXK2] | -
glucose-6-phosphate isomerase | D-glucose 6-phosphate <=> D-fructose 6-phosphate | cytoplasm | 5.3.1.9 | COBRAProtein76 [PGI1] | 8435847
phosphofructokinase | ATP + D-fructose 6-phosphate => ADP + D-fructose 1,6-bisphosphate + H+ | cytoplasm | 2.7.1.11 | COBRAProtein691 [PFK2] or (COBRAProtein370 [PFK1] and COBRAProtein691 [PFK2]) | 3007939
fructose-bisphosphatase | D-fructose 1,6-bisphosphate + H2O => D-fructose 6-phosphate + phosphate | cytoplasm | 3.1.3.11 | COBRAProtein639 [FBP1] | -
hexokinase (D-glucose:ATP) | ATP + D-glucose => ADP + D-glucose 6-phosphate + H+ | cytoplasm | 2.7.1.1, 2.7.1.2 | COBRAProtein935 [YLR446W] or COBRAProtein104 [GLK1] or COBRAProtein302 [HXK1] or COBRAProtein333 [HXK2] | 6394965
phosphoglucomutase | D-glucose 6-phosphate <=> D-glucose 1-phosphate | cytoplasm | 5.4.2.2 | COBRAProtein681 [PGM2] or COBRAProtein538 [PGM1] | 18042468, 8119301
hexokinase (D-mannose:ATP) | ATP + D-mannose => ADP + D-mannose 6-phosphate + H+ | cytoplasm | 2.7.1.1 | COBRAProtein935 [YLR446W] or COBRAProtein302 [HXK1] or COBRAProtein333 [HXK2] | -
indole-3-pyruvate decarboxylase | H+ + indole-3-pyruvate => CO2 + indol-3-ylacetaldehyde | cytoplasm | 4.1.1.-, 4.1.1.1, 4.1.1.43, 4.1.1.74 | COBRAProtein344 [PDC6] or COBRAProtein590 [PDC1] or COBRAProtein601 [PDC5] | 12902239
aldehyde dehydrogenase (tryptophol, NAD) | H+ + indol-3-ylacetaldehyde + NADH => NAD + tryptophol | cytoplasm | 1.1.1.-, 1.1.1.1, 1.1.1.284 | COBRAProtein66 [ADH5] or COBRAProtein144 [SFA1] or COBRAProtein776 [ADH1] | 12702265
phosphoenolpyruvate carboxykinase | ATP + oxaloacetate => ADP + CO2 + phosphoenolpyruvate | cytoplasm | 4.1.1.49 | COBRAProtein570 [PCK1] | -
phosphopentomutase | alpha-D-ribose 1-phosphate(2-) <=> ribose-5-phosphate | cytoplasm | 5.4.2.2, 5.4.2.7 | COBRAProtein538 [PGM1] or COBRAProtein681 [PGM2] or COBRAProtein705 [PRM15] | -
pyruvate dehydrogenase | CoA + NAD + pyruvate => acetyl-CoA + CO2 + NADH | mitochondrion | 1.2.4.1, 1.8.1.4, 2.3.1.12 | COBRAProtein83 [PDB1] and COBRAProtein285 [PDA1] and COBRAProtein290 [LPD1] and COBRAProtein364 [PDX1] and COBRAProtein722 [LAT1] | 8433986
tetrahydrofolate aminomethyltransferase | 5,10-methenyl-THF + H2O => 5-formyltetrahydrofolic acid + H+ | mitochondrion | 1.4.4.2, 1.8.1.4, 2.1.2.10 | COBRAProtein12 [GCV3] and COBRAProtein160 [GCV1] and COBRAProtein290 [LPD1] and COBRAProtein689 [GCV2] | -
UDPglucose 4-epimerase | UDP-D-glucose <=> UDP-D-galactose | cytoplasm | 5.1.3.2, 5.1.3.3 | COBRAProtein38 [GAL10] | -
glycine-cleavage complex (lipoamide) | H+ + L-glycine + lipoamide => CO2 + S(8)-aminomethyldihydrolipoamide | mitochondrion | 1.4.4.2, 1.8.1.4, 2.1.2.10 | COBRAProtein12 [GCV3] and COBRAProtein160 [GCV1] and COBRAProtein290 [LPD1] and COBRAProtein689 [GCV2] | -
glycine-cleavage system (lipoamide) | S(8)-aminomethyldihydrolipoamide + THF => 5,10-methylenetetrahydrofolate + ammonium + dihydrolipoamide | mitochondrion | 1.4.4.2, 1.8.1.4, 2.1.2.10 | COBRAProtein12 [GCV3] and COBRAProtein160 [GCV1] and COBRAProtein290 [LPD1] and COBRAProtein689 [GCV2] | -
glycine-cleavage complex (lipoamide) | dihydrolipoamide + NAD => H+ + lipoamide + NADH | mitochondrion | 1.2.4.2, 1.4.4.2, 1.8.1.4, 2.1.2.10, 2.3.1.61 | (COBRAProtein12 [GCV3] and COBRAProtein160 [GCV1] and COBRAProtein290 [LPD1] and COBRAProtein689 [GCV2]) or (COBRAProtein176 [KGD2] and COBRAProtein290 [LPD1] and COBRAProtein446 [KGD1]) | -
oxoglutarate dehydrogenase (lipoamide) | 2-oxoglutarate + H+ + lipoamide => CO2 + S(8)-succinyldihydrolipoamide | mitochondrion | 1.2.4.2, 1.8.1.4, 2.3.1.61 | COBRAProtein176 [KGD2] and COBRAProtein290 [LPD1] and COBRAProtein446 [KGD1] | 10224250
oxoglutarate dehydrogenase (dihydrolipoamide S-succinyltransferase) | CoA + S(8)-succinyldihydrolipoamide => dihydrolipoamide + succinyl-CoA | mitochondrion | 1.2.4.2, 1.8.1.4, 2.3.1.61 | COBRAProtein176 [KGD2] and COBRAProtein290 [LPD1] and COBRAProtein446 [KGD1] | 2178788
glycine-cleavage complex (lipoylprotein) | H+ + L-glycine + lipoylprotein => CO2 + S(8)-aminomethyldihydrolipoylprotein | mitochondrion | 1.4.4.2, 1.8.1.4, 2.1.2.10 | COBRAProtein12 [GCV3] and COBRAProtein160 [GCV1] and COBRAProtein290 [LPD1] and COBRAProtein689 [GCV2] | -
glycine-cleavage complex (lipoylprotein) | S(8)-aminomethyldihydrolipoylprotein + THF => 5,10-methylenetetrahydrofolate + ammonium + dihydrolipoylprotein | mitochondrion | 1.4.4.2, 1.8.1.4, 2.1.2.10 | COBRAProtein12 [GCV3] and COBRAProtein160 [GCV1] and COBRAProtein290 [LPD1] and COBRAProtein689 [GCV2] | -
glycine-cleavage complex (lipoylprotein) | dihydrolipoylprotein + NAD => H+ + lipoylprotein + NADH | mitochondrion | 1.4.4.2, 1.8.1.4, 2.1.2.10 | COBRAProtein12 [GCV3] and COBRAProtein160 [GCV1] and COBRAProtein290 [LPD1] and COBRAProtein689 [GCV2] | -
phosphofructokinase (s7p) | ATP + sedoheptulose 7-phosphate => ADP + H+ + sedoheptulose 1,7-bisphosphate | cytoplasm | 2.7.1.11 | COBRAProtein691 [PFK2] or (COBRAProtein370 [PFK1] and COBRAProtein691 [PFK2]) | -
sedoheptulose bisphosphatase | sedoheptulose 1,7-bisphosphate => phosphate + sedoheptulose 7-phosphate | cytoplasm | 3.1.3.37 | COBRAProtein560 [SHB17] | 21663798, 22672422